Fructose and mannose metabolism in Eubacterium sulci ATCC 35585
Subsystem of 888727.210 (emmamglass/PATHGENN), a genome-scale metabolic model of Eubacterium sulci ATCC 35585. It holds 5 reactions and 7 genes.
The model file names no subsystems; reactions are grouped by the subsystem or pathway that their identifiers have in BiGG, VMH, KEGG or MetaCyc, so a group may be only a fragment of its pathway.
Identifiers like tphg:FUT81_14525 are KEGG genes, often of other species, which seem to stand in for this genome's matching genes.

reaction | equation | compartment | EC | gene rule | PMID
rxn31851_c: L-Fuculose-1-Phosphate Lactaldehyde-Lyase | L-Fuculose1-phosphate <=> Glycerone-phosphate + L-Lactaldehyde | cytosol | 4.1.2.17 | tphg:FUT81_14525 or dfg:B0537_10310 | -
rxn38459_c: D-Fructose 1-phosphate D-glyceraldehyde-3-phosphate-lyase | D-fructose-1-phosphate <=> D-Glyceraldehyde + Glycerone-phosphate | cytosol | 4.1.2.13 | euu:ADJ67_01110 | -
rxn08113_c: D-Allose-6-Phosphate Aldose-Ketose-Isomerase | D-Allose 6-phosphate <=> Allulose 6-phosphate | cytosol | 5.3.1.- | pcay:FRD00_24375 or euu:ADJ67_00030 | -
rxn32754_c: D-Mannose 6-phosphate 1,6-phosphomutase | D-Mannose1-phosphate <=> D-mannose-6-phosphate | cytosol | 5.4.2.8 | lmf:LMOf2365_1901 | -
rxn33633_c: Mannose-1-Phosphate Guanylyltransferase | GTP + D-Mannose1-phosphate => GDP-mannose + PPi | cytosol | 2.7.7.13 | ful:C4N20_04100 | -